A KEGG organism pathway
Organism: Escherichia coli O25b:K100:H4-ST131 EC958 (UPEC) (Prokaryotes > Bacteria > Enterobacteria > Escherichia)
Derived from the reference map by orthology, which does not show that the pathway is active here.

[Reaction sequence 1]
(1) Phosphatidate => CDP-diacylglycerol. CTP + Phosphatidate <=> Diphosphate + CDP-diacylglycerol (R01799, EC 2.7.7.41). Catalysed by phosphatidate cytidylyltransferase: cdsA (EC958_0321).
(2) CDP-diacylglycerol => Phosphatidylserine. CDP-diacylglycerol + L-Serine <=> CMP + Phosphatidylserine (R01800, EC 2.7.8.8). Catalysed by CDP-diacylglycerol---serine O-phosphatidyltransferase: EC958_2891.
(3) Phosphatidylserine => Phosphatidylethanolamine. Phosphatidylserine <=> Phosphatidylethanolamine + CO2 (R02055, EC 4.1.1.65). Catalysed by phosphatidylserine decarboxylase: EC958_4650.

[Further reactions]
* Choline phosphate => CDP-choline. CTP + Choline phosphate <=> Diphosphate + CDP-choline (R01890, EC 2.7.7.15). Catalysed by choline-phosphate cytidylyltransferase: EC958_0382.
* 1,2-Diacyl-sn-glycerol => Phosphatidate. ATP + 1,2-Diacyl-sn-glycerol <=> ADP + Phosphatidate (R02240, EC 2.7.1.107). Catalysed by diacylglycerol kinase (ATP): dgkA (EC958_4498).
* Phosphatidylcholine => 1-Acyl-sn-glycero-3-phosphocholine. Phosphatidylcholine + H2O <=> 1-Acyl-sn-glycero-3-phosphocholine + Fatty acid (R01315, EC 3.1.1.4). Catalysed by phospholipase A1/A2: pldA (EC958_4282).
* Phosphatidylcholine => 2-Acyl-sn-glycero-3-phosphocholine. Phosphatidylcholine + H2O <=> 2-Acyl-sn-glycero-3-phosphocholine + Fatty acid (R01316, EC 3.1.1.32). Catalysed by phospholipase A1/A2: pldA.
* sn-Glycero-3-phosphocholine => sn-Glycerol 3-phosphate + Choline. sn-Glycero-3-phosphocholine + H2O <=> Choline + sn-Glycerol 3-phosphate (R01030, EC 3.1.4.46). Catalysed by glycerophosphoryl diester phosphodiesterase: glpQ (EC958_2575), ugpQ (EC958_3839).
* sn-Glycerol 3-phosphate <=> Glycerone phosphate. sn-Glycerol 3-phosphate + NAD+ <=> Glycerone phosphate + NADH + H+ (R00842, EC 1.1.1.94). Catalysed by glycerol-3-phosphate dehydrogenase (NAD(P)+): gpsA (EC958_4016).
* 1-Acyl-sn-glycerol 3-phosphate => Phosphatidate. Phosphatidate + CoA <=> 1-Acyl-sn-glycerol 3-phosphate + Acyl-CoA (R02241, EC 2.3.1.51). Catalysed by 1-acyl-sn-glycerol-3-phosphate acyltransferase: plsC (EC958_3416).
* sn-Glycerol 3-phosphate <=> Glycerone phosphate. sn-Glycerol 3-phosphate + NADP+ <=> Glycerone phosphate + NADPH + H+ (R00844, EC 1.1.1.94). Catalysed by glycerol-3-phosphate dehydrogenase (NAD(P)+): gpsA.
* sn-Glycerol 3-phosphate <=> Glycerone phosphate. sn-Glycerol 3-phosphate + FAD <=> Glycerone phosphate + FADH2 (R00848, EC 1.1.5.3). Catalysed by glycerol-3-phosphate dehydrogenase: glpA (EC958_2577), glpD (EC958_3818); glycerol-3-phosphate dehydrogenase subunit B: glpB (EC958_2578); glycerol-3-phosphate dehydrogenase subunit C: glpC (EC958_2579).
* sn-Glycerol 3-phosphate => 1-Acyl-sn-glycerol 3-phosphate. sn-Glycerol 3-phosphate + Acyl-CoA <=> 1-Acyl-sn-glycerol 3-phosphate + CoA (R00851, EC 2.3.1.15). Catalysed by glycerol-3-phosphate O-acyltransferase: plsB (EC958_4497).
* sn-Glycerol 3-phosphate => 1-Acyl-sn-glycerol 3-phosphate. Acyl phosphate + sn-Glycerol 3-phosphate <=> 1-Acyl-sn-glycerol 3-phosphate + Orthophosphate (R12241, EC 2.3.1.275). Catalysed by acyl phosphate:glycerol-3-phosphate acyltransferase: ygiH (EC958_3464).
* Phosphatidylserine => 2-Acyl-sn-glycero-3-phosphoserine. Phosphatidylserine + H2O <=> 2-Acyl-sn-glycero-3-phosphoserine + Fatty acid (R04034, EC 3.1.1.32). Catalysed by phospholipase A1/A2: pldA.
* Ethanolamine <=> Acetaldehyde. Ethanolamine <=> Acetaldehyde + Ammonia (R00749, EC 4.3.1.7). Catalysed by ethanolamine ammonia-lyase large subunit: eutB (EC958_2766); ethanolamine ammonia-lyase small subunit: eutC (EC958_2765); ethanolamine utilization protein EutA: eutA (EC958_2767).
* Phosphatidylethanolamine => 1-Acyl-sn-glycero-3-phosphoethanolamine. Phosphatidylethanolamine + H2O <=> 1-Acyl-sn-glycero-3-phosphoethanolamine + Fatty acid (R02053, EC 3.1.1.4). Catalysed by phospholipase A1/A2: pldA.
* sn-Glycero-3-phosphoethanolamine => Ethanolamine + sn-Glycerol 3-phosphate. sn-Glycero-3-phosphoethanolamine + H2O <=> Ethanolamine + sn-Glycerol 3-phosphate (R01470, EC 3.1.4.46). Catalysed by glycerophosphoryl diester phosphodiesterase: glpQ, ugpQ.
* Phosphatidylethanolamine => 2-Acyl-sn-glycero-3-phosphoethanolamine. Phosphatidylethanolamine + H2O <=> 2-Acyl-sn-glycero-3-phosphoethanolamine + Fatty acid (R02054, EC 3.1.1.32). Catalysed by phospholipase A1/A2: pldA.
* 2-Acyl-sn-glycero-3-phosphoethanolamine => Phosphatidylethanolamine. Acyl-[acyl-carrier protein] + 2-Acyl-sn-glycero-3-phosphoethanolamine <=> Acyl-carrier protein + Phosphatidylethanolamine (R04864, EC 2.3.1.40). Catalysed by acyl-[acyl-carrier-protein]-phospholipid O-acyltransferase / long-chain-fatty-acid--[acyl-carrier-protein] ligase: EC958_3136.
* CDP-diacylglycerol => Phosphatidate. CDP-diacylglycerol + H2O <=> CMP + Phosphatidate (R01797, EC 3.6.1.26). Catalysed by CDP-diacylglycerol pyrophosphatase: EC958_4403.
* CDP-diacylglycerol => Phosphatidylglycerophosphate. CDP-diacylglycerol + sn-Glycerol 3-phosphate <=> CMP + Phosphatidylglycerophosphate (R01801, EC 2.7.8.5). Catalysed by CDP-diacylglycerol---glycerol-3-phosphate 3-phosphatidyltransferase: pgsA (EC958_2179).
* Phosphatidylglycerophosphate => Phosphatidylglycerol. Phosphatidylglycerophosphate + H2O <=> Phosphatidylglycerol + Orthophosphate (R02029, EC 3.1.3.27). Catalysed by phosphatidylglycerophosphatase A: pgpA (EC958_0556); phosphatidylglycerophosphatase B: pgpB (EC958_1610); phosphatidylglycerophosphatase C: EC958_2866.
* Phosphatidylglycerol => Cardiolipin. 2 Phosphatidylglycerol <=> Cardiolipin + Glycerol (R07390, EC 2.7.8.-). Catalysed by cardiolipin synthase A/B: ybhO (EC958_0901), EC958_1523.
* Phosphatidylglycerol => Cardiolipin. Phosphatidylglycerol + Phosphatidylethanolamine <=> Cardiolipin + Ethanolamine (R11062, EC 2.7.8.-). Catalysed by cardiolipin synthase C: ymdC (EC958_1238).

[Other genes on the map]
* pldB (EC958_4287): lysophospholipase [K01048; EC 3.1.1.5]

This pathway is Glycerophospholipid metabolism - Escherichia coli O25b:K100:H4-ST131 EC958 (UPEC).
KEGG pathway ecos00564
Class: Metabolism > Lipid metabolism

[Modules complete in this genome]
* Phosphatidylethanolamine (PE) biosynthesis, PA => PS => PE (M00093)
